Transport, periplasmatic in Escherichia coli DEC1E (part 2 of 6)
Subsystem of AGORA2 Escherichia coli DEC1E, a genome-scale metabolic model of Escherichia coli DEC1E, version 2.01. It holds 1138 reactions.

176. L-alanyl-L-aspartate diffusion extracellular to periplasm (ALAASPtex)
   L-alanyl-L-aspartate [extracellular space] <=> L-alanyl-L-aspartate [periplasm]

177. L-alanyl-L-aspartate transport via ABC system, periplasmatic (ALAASPabcpp)
   L-alanyl-L-aspartate [periplasm] + ATP [cytosol] + H2O [cytosol] => ADP [cytosol] + L-alanyl-L-aspartate [cytosol] + H+ [cytosol] + phosphate [cytosol]

178. L-alanyl-L-glutamine diffusion extracellular to periplasm (ALAGLNtex)
   L-alanyl-L-glutamine [extracellular space] <=> L-alanyl-L-glutamine [periplasm]

179. L-alanyl-L-glutamine transport via ABC system, periplasmatic (ALAGLNabcpp)
   L-alanyl-L-glutamine [periplasm] + ATP [cytosol] + H2O [cytosol] => ADP [cytosol] + L-alanyl-L-glutamine [cytosol] + H+ [cytosol] + phosphate [cytosol]

180. L-alanyl-L-glutamate diffusion extracellular to periplasm (ALAGLUtex)
   L-alanyl-L-glutamate [extracellular space] <=> L-alanyl-L-glutamate [periplasm]

181. L-alanyl-L-glutamate transport via ABC system, periplasmatic (ALAGLUabcpp)
   L-alanyl-L-glutamate [periplasm] + ATP [cytosol] + H2O [cytosol] => ADP [cytosol] + L-alanyl-L-glutamate [cytosol] + H+ [cytosol] + phosphate [cytosol]

182. L-alanylglycine diffusion extracellular to periplasm (ALAGLYtex)
   L-alanylglycine [extracellular space] <=> L-alanylglycine [periplasm]

183. L-alanylglycine transport via ABC system, periplasmatic (ALAGLYabcpp)
   L-alanylglycine [periplasm] + ATP [cytosol] + H2O [cytosol] => ADP [cytosol] + L-alanylglycine [cytosol] + H+ [cytosol] + phosphate [cytosol]

184. L-alanyl-L-histidine diffusion extracellular to periplasm (ALAHIStex)
   L-alanyl-L-histidine [extracellular space] <=> L-alanyl-L-histidine [periplasm]

185. L-alanyl-L-histidine transport via ABC system, periplasmatic (ALAHISabcpp)
   L-alanyl-L-histidine [periplasm] + ATP [cytosol] + H2O [cytosol] => ADP [cytosol] + L-alanyl-L-histidine [cytosol] + H+ [cytosol] + phosphate [cytosol]

186. L-alanyl-L-leucine diffusion extracellular to periplasm (ALALEUtex)
   L-alanyl-L-leucine [extracellular space] <=> L-alanyl-L-leucine [periplasm]

187. L-alanyl-L-leucine transport via ABC system, periplasmatic (ALALEUabcpp)
   L-alanyl-L-leucine [periplasm] + ATP [cytosol] + H2O [cytosol] => ADP [cytosol] + L-alanyl-L-leucine [cytosol] + H+ [cytosol] + phosphate [cytosol]

188. L-alanyl-L-threonine diffusion extracellular to periplasm (ALATHRtex)
   L-alanyl-L-threonine [extracellular space] <=> L-alanyl-L-threonine [periplasm]

189. L-alanyl-L-threonine transport via ABC system, periplasmatic (ALATHRabcpp)
   L-alanyl-L-threonine [periplasm] + ATP [cytosol] + H2O [cytosol] => ADP [cytosol] + L-alanyl-L-threonine [cytosol] + H+ [cytosol] + phosphate [cytosol]

190. D-alanine diffusion extracellular to periplasm (ALA_Dtex)
   D-alanine [extracellular space] <=> D-alanine [periplasm]

191. D-Alanine Transport via Proton Symport, periplasmatic (DALAt2rpp)
   D-alanine [periplasm] + H+ [periplasm] <=> D-alanine [cytosol] + H+ [cytosol]

192. L-alanine diffusion extracellular to periplasm (ALA_Ltex)
   L-alanine [extracellular space] <=> L-alanine [periplasm]

193. Transport of Alanine via Pat4, periplasmatic (ALAPAT4tepp)
   L-alanine [periplasm] <=> L-alanine [cytosol]

194. L-alanine transport in via proton symport, periplasmatic (ALAt2pp)
   L-alanine [periplasm] + H+ [periplasm] => L-alanine [cytosol] + H+ [cytosol]

195. Allantoin diffusion extracellular to periplasm (ALLTNtex)
   Allantoin [extracellular space] <=> Allantoin [periplasm]

196. Allatoin transport in via proton symport, periplasmatic (ALLTNt2rpp)
   Allantoin [periplasm] + H+ [periplasm] <=> Allantoin [cytosol] + H+ [cytosol]

197. 4-Hydroxyalprazolam Glucuronide diffusion extracellular to periplasm (ALPZ_4OH_GLCtex)
   4-Hydroxyalprazolam Glucuronide [extracellular space] <=> 4-Hydroxyalprazolam Glucuronide [periplasm]

198. Glucuronate transport in via proton symport 4-Hydroxyalprazolam Glucuronide, periplasmatic (ALPZ_4OH_GLCt2pp)
   4-Hydroxyalprazolam Glucuronide [periplasm] + H+ [periplasm] => 4-Hydroxyalprazolam Glucuronide [cytosol] + H+ [cytosol]

199. beta-glucuronidase reaction product export 4-Hydroxyalprazolam, periplasmatic (ALPZ_4OHtepp)
   4-Hydroxyalprazolam [cytosol] => 4-Hydroxyalprazolam [periplasm]

200. 4-Hydroxyalprazolam diffusion extracellular to periplasm (ALPZ_4OHtex)
   4-Hydroxyalprazolam [extracellular space] <=> 4-Hydroxyalprazolam [periplasm]

201. Alpha-Hydroxyalprazolam Glucuronide diffusion extracellular to periplasm (ALPZ_AOH_GLCtex)
   Alpha-Hydroxyalprazolam Glucuronide [extracellular space] <=> Alpha-Hydroxyalprazolam Glucuronide [periplasm]

202. Glucuronate transport in via proton symport Alpha-Hydroxyalprazolam Glucuronide, periplasmatic (ALPZ_AOH_GLCt2pp)
   Alpha-Hydroxyalprazolam Glucuronide [periplasm] + H+ [periplasm] => Alpha-Hydroxyalprazolam Glucuronide [cytosol] + H+ [cytosol]

203. beta-glucuronidase reaction product export Alpha-Hydroxyalprazolam, periplasmatic (ALPZ_AOHtepp)
   Alpha-Hydroxyalprazolam [cytosol] => Alpha-Hydroxyalprazolam [periplasm]

204. Alpha-Hydroxyalprazolam diffusion extracellular to periplasm (ALPZ_AOHtex)
   Alpha-Hydroxyalprazolam [extracellular space] <=> Alpha-Hydroxyalprazolam [periplasm]

205. Desmethylalfentanil Glucuronide (AM14 Glucuronide) diffusion extracellular to periplasm (AM14_GLCtex)
   Desmethylalfentanil Glucuronide (AM14 Glucuronide) [extracellular space] <=> Desmethylalfentanil Glucuronide (AM14 Glucuronide) [periplasm]

206. Glucuronate transport in via proton symport Desmethylalfentanil Glucuronide (AM14 Glucuronide), periplasmatic (AM14_GLCt2pp)
   Desmethylalfentanil Glucuronide (AM14 Glucuronide) [periplasm] + H+ [periplasm] => Desmethylalfentanil Glucuronide (AM14 Glucuronide) [cytosol] + H+ [cytosol]

207. beta-glucuronidase reaction product export Desmethylalfentanil (AM14), periplasmatic (AM14tepp)
   Desmethylalfentanil (AM14) [cytosol] => Desmethylalfentanil (AM14) [periplasm]

208. Desmethylalfentanil (AM14) diffusion extracellular to periplasm (AM14tex)
   Desmethylalfentanil (AM14) [extracellular space] <=> Desmethylalfentanil (AM14) [periplasm]

209. beta-glucuronidase reaction product export AM1c (cyclosporine), periplasmatic (AM1CCStepp)
   AM1c (cyclosporine) [cytosol] => AM1c (cyclosporine) [periplasm]

210. AM1c (cyclosporine) diffusion extracellular to periplasm (AM1CCStex)
   AM1c (cyclosporine) [extracellular space] <=> AM1c (cyclosporine) [periplasm]

211. AM1c-glucuronide (cyclosporine) diffusion extracellular to periplasm (AM1CGLCtex)
   AM1c-glucuronide (cyclosporine) [extracellular space] <=> AM1c-glucuronide (cyclosporine) [periplasm]

212. Glucuronate transport in via proton symport AM1c-glucuronide (cyclosporine), periplasmatic (AM1CGLCt2pp)
   AM1c-glucuronide (cyclosporine) [periplasm] + H+ [periplasm] => AM1c-glucuronide (cyclosporine) [cytosol] + H+ [cytosol]

213. N-(4-Hydroxyphenyl)Propanamide Glucuronide (AM5 Glucuronide) diffusion extracellular to periplasm (AM5_GLCtex)
   N-(4-Hydroxyphenyl)Propanamide Glucuronide (AM5 Glucuronide) [extracellular space] <=> N-(4-Hydroxyphenyl)Propanamide Glucuronide (AM5 Glucuronide) [periplasm]

214. Glucuronate transport in via proton symport N-(4-Hydroxyphenyl)Propanamide Glucuronide (AM5 Glucuronide), periplasmatic (AM5_GLCt2pp)
   N-(4-Hydroxyphenyl)Propanamide Glucuronide (AM5 Glucuronide) [periplasm] + H+ [periplasm] => N-(4-Hydroxyphenyl)Propanamide Glucuronide (AM5 Glucuronide) [cytosol] + H+ [cytosol]

215. beta-glucuronidase reaction product export N-(4-Hydroxyphenyl)Propanamide (AM5), periplasmatic (AM5tepp)
   N-(4-Hydroxyphenyl)Propanamide (AM5) [cytosol] => N-(4-Hydroxyphenyl)Propanamide (AM5) [periplasm]

216. N-(4-Hydroxyphenyl)Propanamide (AM5) diffusion extracellular to periplasm (AM5tex)
   N-(4-Hydroxyphenyl)Propanamide (AM5) [extracellular space] <=> N-(4-Hydroxyphenyl)Propanamide (AM5) [periplasm]

217. Desmethylnoralfentanil Glucuronide (AM6 Glucuronide) diffusion extracellular to periplasm (AM6_GLCtex)
   Desmethylnoralfentanil Glucuronide (AM6 Glucuronide) [extracellular space] <=> Desmethylnoralfentanil Glucuronide (AM6 Glucuronide) [periplasm]

218. Glucuronate transport in via proton symport Desmethylnoralfentanil Glucuronide (AM6 Glucuronide), periplasmatic (AM6_GLCt2pp)
   Desmethylnoralfentanil Glucuronide (AM6 Glucuronide) [periplasm] + H+ [periplasm] => Desmethylnoralfentanil Glucuronide (AM6 Glucuronide) [cytosol] + H+ [cytosol]

219. beta-glucuronidase reaction product export Desmethylnoralfentanil (AM6), periplasmatic (AM6tepp)
   Desmethylnoralfentanil (AM6) [cytosol] => Desmethylnoralfentanil (AM6) [periplasm]

220. Desmethylnoralfentanil (AM6) diffusion extracellular to periplasm (AM6tex)
   Desmethylnoralfentanil (AM6) [extracellular space] <=> Desmethylnoralfentanil (AM6) [periplasm]

221. Carboxylamiodarone Glucuronide (M19) diffusion extracellular to periplasm (AMIO_C_GLCtex)
   Carboxylamiodarone Glucuronide (M19) [extracellular space] <=> Carboxylamiodarone Glucuronide (M19) [periplasm]

222. Glucuronate transport in via proton symport Carboxylamiodarone Glucuronide (M19), periplasmatic (AMIO_C_GLCt2pp)
   Carboxylamiodarone Glucuronide (M19) [periplasm] + H+ [periplasm] => Carboxylamiodarone Glucuronide (M19) [cytosol] + H+ [cytosol]

223. beta-glucuronidase reaction product export Carboxylamiodarone (M12), periplasmatic (AMIO_Ctepp)
   Carboxylamiodarone (M12) [cytosol] => Carboxylamiodarone (M12) [periplasm]

224. Carboxylamiodarone (M12) diffusion extracellular to periplasm (AMIO_Ctex)
   Carboxylamiodarone (M12) [extracellular space] <=> Carboxylamiodarone (M12) [periplasm]

225. Amiodarone Glucuronide (M16) diffusion extracellular to periplasm (AMIO_GLCtex)
   Amiodarone Glucuronide (M16) [extracellular space] <=> Amiodarone Glucuronide (M16) [periplasm]

226. Glucuronate transport in via proton symport Amiodarone Glucuronide (M16), periplasmatic (AMIO_GLCt2pp)
   Amiodarone Glucuronide (M16) [periplasm] + H+ [periplasm] => Amiodarone Glucuronide (M16) [cytosol] + H+ [cytosol]

227. beta-glucuronidase reaction product export Amiodarone, periplasmatic (AMIOtepp)
   Amiodarone [cytosol] => Amiodarone [periplasm]

228. Amiodarone diffusion extracellular to periplasm (AMIOtex)
   Amiodarone [extracellular space] <=> Amiodarone [periplasm]

229. Amantadine M6 Glucuronide diffusion extracellular to periplasm (AMNTD_M6_GLCtex)
   Amantadine M6 Glucuronide [extracellular space] <=> Amantadine M6 Glucuronide [periplasm]

230. Glucuronate transport in via proton symport Amantadine M6 Glucuronide, periplasmatic (AMNTD_M6_GLCt2pp)
   Amantadine M6 Glucuronide [periplasm] + H+ [periplasm] => Amantadine M6 Glucuronide [cytosol] + H+ [cytosol]

231. beta-glucuronidase reaction product export Oxidation Product Of M3 M6, periplasmatic (AMNTD_M6tepp)
   Oxidation Product Of M3 M6 [cytosol] => Oxidation Product Of M3 M6 [periplasm]

232. Oxidation Product Of M3 M6 diffusion extracellular to periplasm (AMNTD_M6tex)
   Oxidation Product Of M3 M6 [extracellular space] <=> Oxidation Product Of M3 M6 [periplasm]

233. 4-Aminobenzoylglycine Glucuronide diffusion extracellular to periplasm (AMN_B_GLY_GLCtex)
   4-Aminobenzoylglycine Glucuronide [extracellular space] <=> 4-Aminobenzoylglycine Glucuronide [periplasm]

234. Glucuronate transport in via proton symport 4-Aminobenzoylglycine Glucuronide, periplasmatic (AMN_B_GLY_GLCt2pp)
   4-Aminobenzoylglycine Glucuronide [periplasm] + H+ [periplasm] => 4-Aminobenzoylglycine Glucuronide [cytosol] + H+ [cytosol]

235. beta-glucuronidase reaction product export 4-Aminobenzoylglycine, periplasmatic (AMN_B_GLYtepp)
   4-Aminobenzoylglycine [cytosol] => 4-Aminobenzoylglycine [periplasm]

236. 4-Aminobenzoylglycine diffusion extracellular to periplasm (AMN_B_GLYtex)
   4-Aminobenzoylglycine [extracellular space] <=> 4-Aminobenzoylglycine [periplasm]

237. L-arabinose diffusion extracellular to periplasm (ARAB_Ltex)
   L-arabinose [extracellular space] <=> L-arabinose [periplasm]

238. L-arabinose transport via ABC system, periplasmatic (ARBabcpp), EC 3.6.3.17
   L-arabinose [periplasm] + ATP [cytosol] + H2O [cytosol] => ADP [cytosol] + L-arabinose [cytosol] + H+ [cytosol] + phosphate [cytosol]

239. Arbutin diffusion extracellular to periplasm (ARBTtex)
   Arbutin [extracellular space] <=> Arbutin [periplasm]

240. arbutin transport via PEP:Pyr PTS, periplasmatic (ARBTptspp)
   Arbutin [periplasm] + Phosphoenolpyruvate [cytosol] => Arbutin 6-phosphate [cytosol] + Pyruvate [cytosol]

241. L-arginine diffusion extracellular to periplasm (ARG_Ltex)
   L-arginine [extracellular space] <=> L-arginine [periplasm]

242. Y+Lat2 Utilized Transport, periplasmatic (r1667pp)
   L-arginine [periplasm] + Ornithine [cytosol] <=> L-arginine [cytosol] + Ornithine [periplasm]

243. ornithine transport via ABC system, periplasmatic (ORNabcpp), EC 3.6.3.21
   ATP [cytosol] + H2O [cytosol] + Ornithine [periplasm] => ADP [cytosol] + H+ [cytosol] + Ornithine [cytosol] + phosphate [cytosol]

244. putrescine/ornithine antiporter, periplasmatic (PTRCORNt7pp)
   Ornithine [cytosol] + Putrescine [periplasm] <=> Ornithine [periplasm] + Putrescine [cytosol]

245. Ornithine diffusion extracellular to periplasm (ORNtex)
   Ornithine [extracellular space] <=> Ornithine [periplasm]

246. putrescine excretion (cytosol to extracellular), periplasmatic (PTRCtex2pp)
   Putrescine [cytosol] => Putrescine [periplasm]

247. Putrescine-ABC transport, periplasmatic (PTRCabcpp), EC 3.6.3.31
   ATP [cytosol] + H2O [cytosol] + Putrescine [periplasm] => ADP [cytosol] + H+ [cytosol] + phosphate [cytosol] + Putrescine [cytosol]

248. putrescine transport in via proton symport, periplasmatic (PTRCt2pp)
   H+ [periplasm] + Putrescine [periplasm] => H+ [cytosol] + Putrescine [cytosol]

249. Putrescine diffusion extracellular to periplasm (PTRCtex)
   Putrescine [extracellular space] <=> Putrescine [periplasm]

250. L-asparagine diffusion extracellular to periplasm (ASN_Ltex)
   L-asparagine [extracellular space] <=> L-asparagine [periplasm]

251. L-asparagine reversible transport via proton symport, periplasmatic (ASNt2rpp)
   L-asparagine [periplasm] + H+ [periplasm] <=> L-asparagine [cytosol] + H+ [cytosol]

252. L-aspartate diffusion extracellular to periplasm (ASP_Ltex)
   L-aspartate [extracellular space] <=> L-aspartate [periplasm]

253. L-aspartate transport via ABC system, periplasmatic (ASPabcpp), EC 3.6.3.21
   L-aspartate [periplasm] + ATP [cytosol] + H2O [cytosol] => ADP [cytosol] + L-aspartate [cytosol] + H+ [cytosol] + phosphate [cytosol]

254. Aspartate transport via proton symport (2 H) irreversible, periplasmatic (ASPt2_2ipp)
   L-aspartate [periplasm] + 2 H+ [periplasm] => L-aspartate [cytosol] + 2 H+ [cytosol]

255. L-asparate transport via proton symport (3 H), periplasmatic (ASPt2_3pp)
   L-aspartate [periplasm] + 3 H+ [periplasm] => L-aspartate [cytosol] + 3 H+ [cytosol]

256. beta-glucuronidase reaction product export atorvastatin-acid, periplasmatic (ATVACIDtepp)
   atorvastatin-acid [cytosol] => atorvastatin-acid [periplasm]

257. atorvastatin-acid diffusion extracellular to periplasm (ATVACIDtex)
   atorvastatin-acid [extracellular space] <=> atorvastatin-acid [periplasm]

258. atorvastatin-acyl-glucuronide / G2 diffusion extracellular to periplasm (ATVACYLGLUCtex)
   atorvastatin-acyl-glucuronide / G2 [extracellular space] <=> atorvastatin-acyl-glucuronide / G2 [periplasm]

259. Glucuronate transport in via proton symport atorvastatin-acyl-glucuronide / G2, periplasmatic (ATVACYLGLUCt2pp)
   atorvastatin-acyl-glucuronide / G2 [periplasm] + H+ [periplasm] => atorvastatin-acyl-glucuronide / G2 [cytosol] + H+ [cytosol]

260. atorvastatin-ether-glucuronide -G1 diffusion extracellular to periplasm (ATVETHGLUCtex)
   atorvastatin-ether-glucuronide -G1 [extracellular space] <=> atorvastatin-ether-glucuronide -G1 [periplasm]

261. Glucuronate transport in via proton symport atorvastatin-ether-glucuronide -G1, periplasmatic (ATVETHGLUCt2pp)
   atorvastatin-ether-glucuronide -G1 [periplasm] + H+ [periplasm] => atorvastatin-ether-glucuronide -G1 [cytosol] + H+ [cytosol]

262. atorvastatin-lactone-ether-glucuronide / G3 diffusion extracellular to periplasm (ATVLACGLUCtex)
   atorvastatin-lactone-ether-glucuronide / G3 [extracellular space] <=> atorvastatin-lactone-ether-glucuronide / G3 [periplasm]

263. Glucuronate transport in via proton symport atorvastatin-lactone-ether-glucuronide / G3, periplasmatic (ATVLACGLUCt2pp)
   atorvastatin-lactone-ether-glucuronide / G3 [periplasm] + H+ [periplasm] => atorvastatin-lactone-ether-glucuronide / G3 [cytosol] + H+ [cytosol]

264. beta-glucuronidase reaction product export atorvastatin-lactone, periplasmatic (ATVLACtepp)
   atorvastatin-lactone [cytosol] => atorvastatin-lactone [periplasm]

265. atorvastatin-lactone diffusion extracellular to periplasm (ATVLACtex)
   atorvastatin-lactone [extracellular space] <=> atorvastatin-lactone [periplasm]

266. Bis-(P-Hydroxy-Phenyl)-Pyridyl-2-Methane Glucuronide diffusion extracellular to periplasm (BHPM_GLCtex)
   Bis-(P-Hydroxy-Phenyl)-Pyridyl-2-Methane Glucuronide [extracellular space] <=> Bis-(P-Hydroxy-Phenyl)-Pyridyl-2-Methane Glucuronide [periplasm]

267. Glucuronate transport in via proton symport Bis-(P-Hydroxy-Phenyl)-Pyridyl-2-Methane Glucuronide, periplasmatic (BHPM_GLCt2pp)
   Bis-(P-Hydroxy-Phenyl)-Pyridyl-2-Methane Glucuronide [periplasm] + H+ [periplasm] => Bis-(P-Hydroxy-Phenyl)-Pyridyl-2-Methane Glucuronide [cytosol] + H+ [cytosol]

268. beta-glucuronidase reaction product export (Bis-(P-Hydroxyphenyl)-Pyridyl-2-Methane, periplasmatic (BHPMtepp)
   (Bis-(P-Hydroxyphenyl)-Pyridyl-2-Methane [cytosol] => (Bis-(P-Hydroxyphenyl)-Pyridyl-2-Methane [periplasm]

269. (Bis-(P-Hydroxyphenyl)-Pyridyl-2-Methane diffusion extracellular to periplasm (BHPMtex)
   (Bis-(P-Hydroxyphenyl)-Pyridyl-2-Methane [extracellular space] <=> (Bis-(P-Hydroxyphenyl)-Pyridyl-2-Methane [periplasm]

270. beta-glucuronidase reaction product export BILR 355, periplasmatic (BILR_355tepp)
   BILR 355 [cytosol] => BILR 355 [periplasm]

271. BILR 355 diffusion extracellular to periplasm (BILR_355tex)
   BILR 355 [extracellular space] <=> BILR 355 [periplasm]

272. BILR M10 diffusion extracellular to periplasm (BILR_M10tex)
   BILR M10 [extracellular space] <=> BILR M10 [periplasm]

273. Glucuronate transport in via proton symport BILR M10, periplasmatic (BILR_M10t2pp)
   BILR M10 [periplasm] + H+ [periplasm] => BILR M10 [cytosol] + H+ [cytosol]

274. BILR M12 diffusion extracellular to periplasm (BILR_M12tex)
   BILR M12 [extracellular space] <=> BILR M12 [periplasm]

275. Glucuronate transport in via proton symport BILR M12, periplasmatic (BILR_M12t2pp)
   BILR M12 [periplasm] + H+ [periplasm] => BILR M12 [cytosol] + H+ [cytosol]

276. beta-glucuronidase reaction product export BILR M14, periplasmatic (BILR_M14tepp)
   BILR M14 [cytosol] => BILR M14 [periplasm]

277. BILR M14 diffusion extracellular to periplasm (BILR_M14tex)
   BILR M14 [extracellular space] <=> BILR M14 [periplasm]

278. BILR M15 diffusion extracellular to periplasm (BILR_M15tex)
   BILR M15 [extracellular space] <=> BILR M15 [periplasm]

279. Glucuronate transport in via proton symport BILR M15, periplasmatic (BILR_M15t2pp)
   BILR M15 [periplasm] + H+ [periplasm] => BILR M15 [cytosol] + H+ [cytosol]

280. BILR M16 diffusion extracellular to periplasm (BILR_M16tex)
   BILR M16 [extracellular space] <=> BILR M16 [periplasm]

281. Glucuronate transport in via proton symport BILR M16, periplasmatic (BILR_M16t2pp)
   BILR M16 [periplasm] + H+ [periplasm] => BILR M16 [cytosol] + H+ [cytosol]

282. beta-glucuronidase reaction product export BILR M7, periplasmatic (BILR_M7tepp)
   BILR M7 [cytosol] => BILR M7 [periplasm]

283. BILR M7 diffusion extracellular to periplasm (BILR_M7tex)
   BILR M7 [extracellular space] <=> BILR M7 [periplasm]

284. Bosentan Glucuronide diffusion extracellular to periplasm (BSN_GLCtex)
   Bosentan Glucuronide [extracellular space] <=> Bosentan Glucuronide [periplasm]

285. Glucuronate transport in via proton symport Bosentan Glucuronide, periplasmatic (BSN_GLCt2pp)
   Bosentan Glucuronide [periplasm] + H+ [periplasm] => Bosentan Glucuronide [cytosol] + H+ [cytosol]

286. beta-glucuronidase reaction product export Bosentan, periplasmatic (BSNtepp)
   Bosentan [cytosol] => Bosentan [periplasm]

287. Bosentan diffusion extracellular to periplasm (BSNtex)
   Bosentan [extracellular space] <=> Bosentan [periplasm]

288. Biotin diffusion extracellular to periplasm (BTNtex)
   Biotin [extracellular space] <=> Biotin [periplasm]

289. Biotin uptake via permease (reversible), periplasmatic (BTNT5rpp)
   Biotin [periplasm] <=> Biotin [cytosol]

290. butanesulfonate diffusion extracellular to periplasm (BUTSO3tex)
   butanesulfonate [extracellular space] <=> butanesulfonate [periplasm]

291. butanesulfonate transport via ABC system, periplasmatic (BUTSO3abcpp)
   ATP [cytosol] + butanesulfonate [periplasm] + H2O [cytosol] => ADP [cytosol] + butanesulfonate [cytosol] + H+ [cytosol] + phosphate [cytosol]

292. butyrate diffusion extracellular to periplasm (BUTtex)
   Butyrate [extracellular space] <=> Butyrate [periplasm]

293. Butyrate Transport via Proton Symport, Reversible, periplasmatic (BUTt2rpp)
   Butyrate [periplasm] + H+ [periplasm] <=> Butyrate [cytosol] + H+ [cytosol]

294. Benzamide transport via proton symport, periplasm (BZAMt2rpp)
   Benzamide [periplasm] + H+ [periplasm] <=> Benzamide [cytosol] + H+ [cytosol]

295. Benzoic Acid Glucuronide diffusion extracellular to periplasm (BZ_GLCtex)
   Benzoic Acid Glucuronide [extracellular space] <=> Benzoic Acid Glucuronide [periplasm]

296. Glucuronate transport in via proton symport Benzoic Acid Glucuronide, periplasmatic (BZ_GLCt2pp)
   Benzoic Acid Glucuronide [periplasm] + H+ [periplasm] => Benzoic Acid Glucuronide [cytosol] + H+ [cytosol]

297. beta-glucuronidase reaction product export Benzoate, periplasmatic (BZtepp)
   benzoate [cytosol] => benzoate [periplasm]

298. benzoate diffusion extracellular to periplasm (BZtex)
   benzoate [extracellular space] <=> benzoate [periplasm]

299. chenodeoxycholate diffusion extracellular to periplasm (C02528tex)
   chenodeoxycholate [extracellular space] <=> chenodeoxycholate [periplasm]

300. Bile acid transport, chenodeoxycholate, periplasmatic (BIACt2pp)
   chenodeoxycholate [periplasm] + H+ [periplasm] <=> chenodeoxycholate [cytosol] + H+ [cytosol]

301. calcium(2+) diffusion extracellular to periplasm (CA2tex), EC 3.6.3.8
   calcium(2+) [extracellular space] <=> calcium(2+) [periplasm]

302. Calcium transport via proton antiport, irreversible, periplasmatic (CAt4ipp)
   calcium(2+) [periplasm] + H+ [cytosol] => calcium(2+) [cytosol] + H+ [periplasm]

303. S-carboxy ibuprofen glucuronide diffusion extracellular to periplasm (CARIBUPGLU_Stex)
   S-carboxy ibuprofen glucuronide [extracellular space] <=> S-carboxy ibuprofen glucuronide [periplasm]

304. Glucuronate transport in via proton symport (in),S-carboxy ibuprofen glucuronide, periplasmatic (CARIBUPGLU_St2pp)
   S-carboxy ibuprofen glucuronide [periplasm] + H+ [periplasm] => S-carboxy ibuprofen glucuronide [cytosol] + H+ [cytosol]

305. beta-glucuronidase reaction product export,S-carboxy ibuprofen, periplasmatic (CARIBUP_Stepp)
   S-carboxy ibuprofen [cytosol] => S-carboxy ibuprofen [periplasm]

306. S-carboxy ibuprofen diffusion extracellular to periplasm (CARIBUP_Stex)
   S-carboxy ibuprofen [extracellular space] <=> S-carboxy ibuprofen [periplasm]

307. Cob(I)alamin diffusion extracellular to periplasm (CBL1tex)
   Cob(I)alamin [extracellular space] <=> Cob(I)alamin [periplasm]

308. Cob(1)alamin transport via ABC system, periplasmatic (CBL1abcpp), EC 3.6.3.33
   ATP [cytosol] + Cob(I)alamin [periplasm] + H2O [cytosol] => ADP [cytosol] + Cob(I)alamin [cytosol] + H+ [cytosol] + phosphate [cytosol]

309. Cobalamin secretion, periplasmatic (CBl1tepp)
   Cob(I)alamin [cytosol] => Cob(I)alamin [periplasm]

310. Cob(II)alamin diffusion extracellular to periplasm (CBL2tex)
   Cob(II)alamin [extracellular space] <=> Cob(II)alamin [periplasm]

311. Cob(II)alamin transport via ABC system, periplasmatic (CBL2abcpp)
   ATP [cytosol] + Cob(II)alamin [periplasm] + H2O [cytosol] => ADP [cytosol] + Cob(II)alamin [cytosol] + H+ [cytosol] + phosphate [cytosol]

312. Carbamazepine Glucuronide diffusion extracellular to periplasm (CBZ_GLCtex)
   Carbamazepine Glucuronide [extracellular space] <=> Carbamazepine Glucuronide [periplasm]

313. Glucuronate transport in via proton symport Carbamazepine Glucuronide, periplasmatic (CBZ_GLCt2pp)
   Carbamazepine Glucuronide [periplasm] + H+ [periplasm] => Carbamazepine Glucuronide [cytosol] + H+ [cytosol]

314. beta-glucuronidase reaction product export Carbamazepine, periplasmatic (CBZtepp)
   Carbamazepine [cytosol] => Carbamazepine [periplasm]

315. Carbamazepine diffusion extracellular to periplasm (CBZtex)
   Carbamazepine [extracellular space] <=> Carbamazepine [periplasm]

316. cadmium transport out via ABC system, periplasmatic (CD2abc1pp)
   ATP [cytosol] + Cadmium [cytosol] + H2O [cytosol] => ADP [cytosol] + Cadmium [periplasm] + H+ [cytosol] + phosphate [cytosol]

317. Cadmium diffusion extracellular to periplasm (CD2tex)
   Cadmium [extracellular space] <=> Cadmium [periplasm]

318. CD6168 Glucuronide diffusion extracellular to periplasm (CD6168_GLCtex)
   CD6168 Glucuronide [extracellular space] <=> CD6168 Glucuronide [periplasm]

319. Glucuronate transport in via proton symport CD6168 Glucuronide, periplasmatic (CD6168_GLCt2pp)
   CD6168 Glucuronide [periplasm] + H+ [periplasm] => CD6168 Glucuronide [cytosol] + H+ [cytosol]

320. beta-glucuronidase reaction product export CD6168, periplasmatic (CD6168tepp)
   CD6168 [cytosol] => CD6168 [periplasm]

321. CD6168 diffusion extracellular to periplasm (CD6168tex)
   CD6168 [extracellular space] <=> CD6168 [periplasm]

322. L-cysteinylglycine diffusion extracellular to periplasm (CGLYtex)
   L-cysteinylglycine [extracellular space] <=> L-cysteinylglycine [periplasm]

323. L-cysteinylglycine transport via ABC system, periplasmatic (CGLYabcpp)
   ATP [cytosol] + L-cysteinylglycine [periplasm] + H2O [cytosol] => ADP [cytosol] + L-cysteinylglycine [cytosol] + H+ [cytosol] + phosphate [cytosol]

324. Chloramphenicol 3-Glucuronide diffusion extracellular to periplasm (CHLPHNCL_GLCtex)
   Chloramphenicol 3-Glucuronide [extracellular space] <=> Chloramphenicol 3-Glucuronide [periplasm]

325. Glucuronate transport in via proton symport Chloramphenicol 3-Glucuronide, periplasmatic (CHLPHNCL_GLCt2pp)
   Chloramphenicol 3-Glucuronide [periplasm] + H+ [periplasm] => Chloramphenicol 3-Glucuronide [cytosol] + H+ [cytosol]

326. beta-glucuronidase reaction product export Chloramphenicol, periplasmatic (CHLPHNCLtepp)
   Chloramphenicol [cytosol] => Chloramphenicol [periplasm]

327. Chloramphenicol diffusion extracellular to periplasm (CHLPHNCLtex)
   Chloramphenicol [extracellular space] <=> Chloramphenicol [periplasm]

328. Cholate diffusion extracellular to periplasm (CHOLATEtex)
   Cholate [extracellular space] <=> Cholate [periplasm]

329. Bile acid transport, cholate, periplasmatic (BIACt1pp)
   Cholate [periplasm] + H+ [periplasm] <=> Cholate [cytosol] + H+ [cytosol]

330. Choline diffusion extracellular to periplasm (CHOLtex)
   Choline [extracellular space] <=> Choline [periplasm]

331. choline transport via proton symport, reversible, periplasmatic (CHLt2rpp)
   Choline [periplasm] + H+ [periplasm] <=> Choline [cytosol] + H+ [cytosol]

332. Citrate diffusion extracellular to periplasm (CITtex)
   Citrate [extracellular space] <=> Citrate [periplasm]

333. citrate transport in via proton symport, periplasmatic (CITt2pp)
   Citrate [periplasm] + H+ [periplasm] => Citrate [cytosol] + H+ [cytosol]

334. Citrate transport via succinate antiport, periplasmatic (CITt7pp)
   Citrate [periplasm] + Succinate [cytosol] <=> Citrate [cytosol] + Succinate [periplasm]

335. succinate transport via proton symport (2 H), periplasmatic (SUCCt2_2pp)
   2 H+ [periplasm] + Succinate [periplasm] => 2 H+ [cytosol] + Succinate [cytosol]

336. Succinate transport via diffusion, periplasmatic (SUCCtpp)
   Succinate [cytosol] <=> Succinate [periplasm]

337. Succintate transport via proton symport (3 H), periplasmatic (SUCCt2_3pp)
   3 H+ [periplasm] + Succinate [periplasm] => 3 H+ [cytosol] + Succinate [cytosol]

338. Succinate diffusion extracellular to periplasm (SUCCtex)
   Succinate [extracellular space] <=> Succinate [periplasm]

339. iron (III) dicitrate transport via ABC system, periplasmatic (FEDCabcpp)
   ATP [cytosol] + 2 Citrate [periplasm] + Fe3+ [periplasm] + H2O [cytosol] => ADP [cytosol] + 2 Citrate [cytosol] + Fe3+ [cytosol] + H+ [cytosol] + phosphate [cytosol]

340. Carboxycelecoxib Glucuronide diffusion extracellular to periplasm (CLCXB_C_GLCtex)
   Carboxycelecoxib Glucuronide [extracellular space] <=> Carboxycelecoxib Glucuronide [periplasm]

341. Glucuronate transport in via proton symport Carboxycelecoxib Glucuronide, periplasmatic (CLCXB_C_GLCt2pp)
   Carboxycelecoxib Glucuronide [periplasm] + H+ [periplasm] => Carboxycelecoxib Glucuronide [cytosol] + H+ [cytosol]

342. beta-glucuronidase reaction product export Carboxycelecoxib, periplasmatic (CLCXB_Ctepp)
   Carboxycelecoxib [cytosol] => Carboxycelecoxib [periplasm]

343. Carboxycelecoxib diffusion extracellular to periplasm (CLCXB_Ctex)
   Carboxycelecoxib [extracellular space] <=> Carboxycelecoxib [periplasm]

344. Celecoxib Glucuronide diffusion extracellular to periplasm (CLCXB_GLCtex)
   Celecoxib Glucuronide [extracellular space] <=> Celecoxib Glucuronide [periplasm]

345. Glucuronate transport in via proton symport Celecoxib Glucuronide, periplasmatic (CLCXB_GLCt2pp)
   Celecoxib Glucuronide [periplasm] + H+ [periplasm] => Celecoxib Glucuronide [cytosol] + H+ [cytosol]

346. beta-glucuronidase reaction product export Celecoxib, periplasmatic (CLCXBtepp)
   Celecoxib [cytosol] => Celecoxib [periplasm]

347. Celecoxib diffusion extracellular to periplasm (CLCXBtex)
   Celecoxib [extracellular space] <=> Celecoxib [periplasm]

348. beta-glucuronidase reaction product export Clopidogrel Carboxylic Acid, periplasmatic (CLOBI_Ctepp)
   Clopidogrel Carboxylic Acid [cytosol] => Clopidogrel Carboxylic Acid [periplasm]

349. Clopidogrel Carboxylic Acid diffusion extracellular to periplasm (CLOBI_Ctex)
   Clopidogrel Carboxylic Acid [extracellular space] <=> Clopidogrel Carboxylic Acid [periplasm]

350. Clopidogrel Acyl-Beta-D-Glucuronide diffusion extracellular to periplasm (CLOBI_GLCtex)
   Clopidogrel Acyl-Beta-D-Glucuronide [extracellular space] <=> Clopidogrel Acyl-Beta-D-Glucuronide [periplasm]

351. Glucuronate transport in via proton symport Clopidogrel Acyl-Beta-D-Glucuronide, periplasmatic (CLOBI_GLCt2pp)
   Clopidogrel Acyl-Beta-D-Glucuronide [periplasm] + H+ [periplasm] => Clopidogrel Acyl-Beta-D-Glucuronide [cytosol] + H+ [cytosol]

352. Chloride diffusion extracellular to periplasm (CLtex)
   Chloride [extracellular space] <=> Chloride [periplasm]

353. Major Facilitator(MFS) TCDB:2.A.1.14.6, periplasmatic (r2137pp)
   Chloride [periplasm] <=> Chloride [cytosol]

354. carbon dioxide diffusion extracellular to periplasm (CO2tex)
   CO2 [extracellular space] <=> CO2 [periplasm]

355. CO2 Transporter via Diffusion, periplasmatic (CO2tpp)
   CO2 [periplasm] <=> CO2 [cytosol]

356. Co2+ diffusion extracellular to periplasm (COBALT2tex)
   Co2+ [extracellular space] <=> Co2+ [periplasm]

357. cobalt transport in/out via permease (no H+), periplasmatic (COBALTt5pp)
   Co2+ [cytosol] <=> Co2+ [periplasm]

358. L-Carnitine diffusion extracellular to periplasm (CRNtex)
   L-Carnitine [extracellular space] <=> L-Carnitine [periplasm]

359. Carnitine/butyrobetaine antiporter, periplasmatic (CRNt7pp)
   L-Carnitine [periplasm] + gamma-butyrobetaine [cytosol] <=> L-Carnitine [cytosol] + gamma-butyrobetaine [periplasm]

360. gamma-butyrobetaine diffusion extracellular to periplasm (GBBTNtex)
   gamma-butyrobetaine [extracellular space] <=> gamma-butyrobetaine [periplasm]

361. beta-glucuronidase reaction product export cerivastatin-M1, periplasmatic (CRVSM1tepp)
   cerivastatin-M1 [cytosol] => cerivastatin-M1 [periplasm]

362. cerivastatin-M1 diffusion extracellular to periplasm (CRVSM1tex)
   cerivastatin-M1 [extracellular space] <=> cerivastatin-M1 [periplasm]

363. beta-glucuronidase reaction product export cerivastatin-M23, periplasmatic (CRVSM23tepp)
   cerivastatin-M23 [cytosol] => cerivastatin-M23 [periplasm]

364. cerivastatin-M23 diffusion extracellular to periplasm (CRVSM23tex)
   cerivastatin-M23 [extracellular space] <=> cerivastatin-M23 [periplasm]

365. cytosine diffusion extracellular to periplasm (CSNtex)
   cytosine [extracellular space] <=> cytosine [periplasm]

366. cytosine transport in via proton symport, periplasmatic (CSNt2pp)
   cytosine [periplasm] + H+ [periplasm] => cytosine [cytosol] + H+ [cytosol]

367. crotonobetaine diffusion extracellular to periplasm (CTBTtex)
   crotonobetaine [extracellular space] <=> crotonobetaine [periplasm]

368. Crotonobetaine transport, periplasmatic (CTBTtpp)
   crotonobetaine [cytosol] => crotonobetaine [periplasm]

369. Cu2+ diffusion extracellular to periplasm (CU2tex)
   Cu2+ [extracellular space] <=> Cu2+ [periplasm]

370. Copper transport via ABC system, periplasmatic (Cuabcpp)
   ATP [cytosol] + Cu2+ [periplasm] + H2O [cytosol] => ADP [cytosol] + Cu2+ [cytosol] + H+ [cytosol] + phosphate [cytosol]